blankName (saracardoso/Metabolic_Models): CoA synthesis
Organism: Homo sapiens
3 reactions and 1 gene.

1. Pyrophasphatase (Dephospho Coenzyme A, Extracellular) (MAR08204)
   H2O + dephospho-CoA => AMP + 2 H+ + phosphopantetheine  (extracellular)
   MetaNetX MNXR97763 Closed in the default model.

2. Phosphatase, Extracellular (MAR08984)
   H2O + phosphopantetheine => Pi + pantetheine  (extracellular)
   MetaNetX MNXR102343 Closed in the default model.

3. Phosphopantothenate-Cysteine Ligase (MAR11416), EC 3.1.3.4
   ATP + cysteine + D-4-phosphopantothenate => (R)-4-phosphopantothenoyl-cysteine + AMP + H+ + PPi  (cytosol)
   Genes: PPCS
   MetaNetX MNXR103120